Sphingolipid metabolism in Gardnerella vaginalis JCP8481A
Subsystem of 1261069.4 (emmamglass/bacterialvaginosis_interactions), a genome-scale metabolic model of Gardnerella vaginalis JCP8481A. It holds 4 reactions and 1 gene.
The model file names no subsystems; reactions are grouped by the subsystem or pathway that their identifiers have in BiGG, VMH, KEGG or MetaCyc, so a group may be only a fragment of its pathway.
Identifiers like vir:X953_15095 are KEGG genes, often of other species, which seem to stand in for this genome's matching genes.

1. Sulfatide sulfohydrolase (rxn06798_c), EC 3.1.6.1, 3.1.6.8
   Sulfatide + H2O <-> Cerebroside + Sulfate + H+  (cytosol)
   Genes: vir:X953_15095

2. ATP:sphinganine 1-phosphotransferase (rxn02133_c), EC 2.7.1.91
   Sphinganine + ATP <-> Sphinganine 1-phosphate + ADP + H+  (cytosol)

3. Sphinganine:NADP+ 3-oxidoreductase (rxn02134_c), EC 1.1.1.102
   NADP + Sphinganine <-> 3-Dehydrosphinganine + NADPH + H+  (cytosol)

4. 3-oxosphinganine synthetase (rxn27106_c), EC 2.3.1.50
   L-Serine + H+ + Palmitoyl-CoA <-> CoA + CO2 + 3-Dehydrosphinganine  (cytosol)